AGORA2 Bacillus cereus BAG4X12 1: NAD metabolism
Organism: Bacillus cereus BAG4X12 1
18 reactions and 29 genes.

1. L-aspartate oxidase, EC 1.4.3.16
   L-aspartate + H2O + O2 => Hydrogen peroxide + Ammonium + Oxaloacetate  (cytosol)
   Genes: WP_001138540.1 or IE9_RS20840
   MetaNetX MNXR81763

2. L-aspartate oxidase, EC 1.4.3.16
   L-aspartate + Fumarate => H+ + Iminoaspartate + Succinate  (cytosol)

3. quinolinate synthase, EC 4.1.99.-
   Dihydroxyacetone phosphate + Iminoaspartate => 2 H2O + phosphate + quinolinate(2-)  (cytosol)
   Genes: 1053186.3.4125.peg
   MetaNetX MNXR84092

4. Nicotinate-Nucleotide Diphosphorylase (Carboxylating), EC 2.4.2.19
   2 H+ + 5-Phospho-alpha-D-ribose 1-diphosphate + quinolinate(2-) => CO2 + Nicotinate D-ribonucleotide + Diphosphate  (cytosol)
   Genes: 1053186.3.4126.peg
   Rhea 12736; KEGG R03348; MetaNetX MNXR101980

5. Nicotinate-Nucleotide Adenylyltransferase, EC 2.7.7.1, 2.7.7.18
   ATP + H+ + Nicotinate D-ribonucleotide => Deamino-NAD+ + Diphosphate  (cytosol)
   Genes: 1053186.3.4028_4.peg
   Rhea 22863; KEGG R03005; MetaNetX MNXR101978

6. NAD synthase (nh3), EC 6.3.1.5, 6.3.5.1
   ATP + Deamino-NAD+ + Ammonium => AMP + H+ + NAD+ + Diphosphate  (cytosol)
   Genes: 1053186.3.1699.peg
   Rhea 21191; KEGG R00189; MetaNetX MNXR101897

7. Nicotinate-nucleotide dimethylbenzimidazole phosphoribosyltransferase, EC 2.4.2.21
   5,6-Dimethylbenzimidazole + Nicotinate D-ribonucleotide => N1-(5-Phospho-alpha-D-ribosyl)-5,6-dimethylbenzimidazole + H+ + Nicotinate  (cytosol)
   MetaNetX MNXR3837

8. NAPRTase, EC 2.4.2.11
   H+ + Nicotinate + 5-Phospho-alpha-D-ribose 1-diphosphate => Nicotinate D-ribonucleotide + Diphosphate  (cytosol)
   Genes: IE9_RS22100 or IE9_RS02200 or WP_000658374.1 or WP_000150184.1
   MetaNetX MNXR101910

9. Nicotinate D-Ribonucleotide Phosphohydrolase, EC 3.1.3.-, 3.1.3.5
   H2O + Nicotinate D-ribonucleotide => Nicotinate D-ribonucleoside + phosphate  (cytosol)
   Genes: IE9_RS14535 or IE9_RS19170
   Rhea 30938; KEGG R03346; MetaNetX MNXR102027

10. nucleotide phosphatase, EC 2.4.2.1
   H+ + Nicotinate + alpha-D-Ribose 1-phosphate <=> Nicotinate D-ribonucleoside + phosphate  (cytosol)
   Genes: (IE9_RS19100 or IE9_RS23350 or IE9_RS06540) or (WP_000110707.1 or WP_001078446.1)
   MetaNetX MNXR3856

11. Nicotinamide-D-Ribonucleotide Amidohydrolase, EC 3.5.1.42
   H2O + NMN <=> Ammonium + Nicotinate D-ribonucleotide  (cytosol)
   Genes: WP_000844660.1 or IE9_RS14055 or IE9_RS12605 or IE9_RS15160 or WP_000346265.1 or WP_000768751.1
   MetaNetX MNXR83456

12. L-aspartate oxidase, EC 1.4.3.16
   L-aspartate + O2 => Hydrogen peroxide + H+ + Iminoaspartate  (cytosol)
   Genes: 1053186.3.4127.peg
   MetaNetX MNXR81767

13. NAD Kinase, EC 2.7.1.23
   ATP + NAD+ => ADP + H+ + NADP+  (cytosol)
   Genes: IE9_RS05250
   Rhea 18632; KEGG R00104; MetaNetX MNXR101882

14. NAD kinase (dTTP), EC 2.7.1.23
   dTTP + NAD+ => dTDP + H+ + NADP+  (cytosol)
   Genes: IE9_RS05250
   MetaNetX MNXR94325

15. nicotinamide-nucleotide adenylyltransferase, EC 2.7.7.1, 2.7.7.18
   ATP + H+ + NMN => NAD+ + Diphosphate  (cytosol)
   Genes: IE9_RS20010 or IE9_RS20340
   Rhea 21363; KEGG R00137; MetaNetX MNXR95841

16. NMN phosphatase, EC 3.1.3.2
   ADP + H+ + NMN => ATP + N-Ribosylnicotinamide  (cytosol)
   Genes: IE9_RS17685
   MetaNetX MNXR4644

17. Purine-Nucleoside Phosphorylase, EC 2.4.2.-, 2.4.2.1
   phosphate + N-Ribosylnicotinamide <=> H+ + Nicotinamide + alpha-D-Ribose 1-phosphate  (cytosol)
   Genes: (IE9_RS19100 or IE9_RS06540 or IE9_RS23350) or IE9_RS19100 or (WP_000110707.1 or WP_001078446.1)
   KEGG R02294; MetaNetX MNXR103048

18. nicotinamidase, EC 3.5.1.19
   H2O + Nicotinamide => Nicotinate + Ammonium  (cytosol)
   Genes: IE9_RS09925
   MetaNetX MNXR83458